unknown_taxon_SEED_model (freiburgermsu/CommScores): Peptidoglycan biosynthesis
Organism: an organism or community that the file does not name
7 reactions and 10 genes.
The model file names no subsystems; reactions are grouped by the subsystem or pathway that their identifiers have in BiGG, VMH, KEGG or MetaCyc, so a group may be only a fragment of its pathway.

1. UDP-N-acetylmuramoyl-L-alanyl-D-glutamyl-L-lysine:alanyl-D-alanine (rxn03141_c0), EC 6.3.2.10
   ATP + Ala-Ala + UDP-N-acetylmuramoyl-L-alanyl-gamma-D-glutamyl-L-lysine => ADP + Phosphate + H+ + UDPMurAc(oyl-L-Ala-D-gamma-Glu-L-Lys-D-Ala-D-Ala)  (cytosol)
   Genes: LA_S10_assembly.RAST.CDS.1954 or LA_S10_assembly.RAST.CDS.1954_mRNA

2. UDPMurAcoyl L Ala D gamma Glu L Lys D Ala D Ala undecaprenyl phosphate phospho N acetylmuramoyl pentapeptide transferase (rxn03903_c0), EC 2.7.8.13
   Undecaprenylphosphate + UDPMurAc(oyl-L-Ala-D-gamma-Glu-L-Lys-D-Ala-D-Ala) <=> UMP + MurAc(oyl-L-Ala-D-gamma-Glu-L-Lys-D-Ala-D-Ala)-diphospho- undecaprenol  (cytosol)
   Genes: LA_S10_assembly.RAST.CDS.1953 or LA_S10_assembly.RAST.CDS.1953_mRNA

3. UDP N acetylmuramoyl L alanyl gamma D glutamyl meso 2 6 diaminopimeloyl D alanyl D alanine undecaprenyl phosphate phospho N acetylmuramoyl pentapeptide transferase (rxn03904_c0), EC 2.7.8.13
   Undecaprenylphosphate + UDP-N-acetylmuramoyl-L-alanyl-D-glutamyl-6-carboxy-L-lysyl-D-alanyl- D-alanine <=> UMP + Undecaprenyl-diphospho-N-acetylmuramoyl-L-alanyl-D-glutamyl-meso-2-6-diaminopimeloyl-D-alanyl-D-alanine  (cytosol)
   Genes: LA_S10_assembly.RAST.CDS.1953 or LA_S10_assembly.RAST.CDS.1953_mRNA

4. UDP N acetyl D glucosamine undecaprenyl diphospho N acetylmuramoyl L alanyl gamma D glutamyl meso 2 6 diaminopimeloyl D alanyl D alanine 4 beta N acetylglucosaminlytransferase (rxn03408_c0), EC 2.4.1.227
   UDP-N-acetylglucosamine + Undecaprenyl-diphospho-N-acetylmuramoyl-L-alanyl-D-glutamyl-meso-2-6-diaminopimeloyl-D-alanyl-D-alanine <=> UDP + Undecaprenyl-diphospho-N-acetylmuramoyl--N-acetylglucosamine-L-ala-D-glu-meso-2-6-diaminopimeloyl-D-ala-D-ala  (cytosol)
   Genes: LA_S10_assembly.RAST.CDS.1950 or LA_S10_assembly.RAST.CDS.1950_mRNA

5. UDP N acetyl D glucosamine N acetyl alpha D muramyloyl L Ala gamma D Glu L Lys D Ala D Ala diphosphoundecaprenol 4 beta N acetylglucosaminlytransferase (rxn03933_c0), EC 2.4.1.227
   UDP-N-acetylglucosamine + MurAc(oyl-L-Ala-D-gamma-Glu-L-Lys-D-Ala-D-Ala)-diphospho- undecaprenol <=> UDP + Undecaprenyl-diphospho-N-acetylmuramoyl-(N-acetylglucosamine)-L-alanyl-gamma-D-glutamyl-L-lysyl-D-alanyl-D-alanine  (cytosol)
   Genes: LA_S10_assembly.RAST.CDS.1950 or LA_S10_assembly.RAST.CDS.1950_mRNA

6. Undecaprenyl diphospho N acetylmuramoyl N acetylglucosamine L alanyl gamma D glutamyl L lysyl D alanyl D alanine ammonia ligase ADP forming (rxn03407_c0), EC 6.3.5.-
   ATP + NH3 + Undecaprenyl-diphospho-N-acetylmuramoyl-(N-acetylglucosamine)-L-alanyl-gamma-D-glutamyl-L-lysyl-D-alanyl-D-alanine => ADP + Phosphate + H+ + Undecaprenyl-diphospho-N-acetylmuramoyl-(N-acetylglucosamine)-L-alanyl-D-isoglutaminyl-L-lysyl-D-alanyl-D-alanine  (cytosol)
   Genes: LA_S10_assembly.RAST.CDS.3870 or LA_S10_assembly.RAST.CDS.3870_mRNA

7. Undecaprenyl-diphosphate phosphohydrolase (rxn03901_c0), EC 3.6.1.27
   H2O + Bactoprenyl diphosphate => Phosphate + 2 H+ + Undecaprenylphosphate  (cytosol)
   Genes: LA_S10_assembly.RAST.CDS.3132 or LA_S10_assembly.RAST.CDS.3132_mRNA

Genes: LA_S10_assembly.RAST.CDS.1950, LA_S10_assembly.RAST.CDS.1950_mRNA, LA_S10_assembly.RAST.CDS.1953, LA_S10_assembly.RAST.CDS.1953_mRNA, LA_S10_assembly.RAST.CDS.3870, LA_S10_assembly.RAST.CDS.3870_mRNA, LA_S10_assembly.RAST.CDS.1954, LA_S10_assembly.RAST.CDS.1954_mRNA, LA_S10_assembly.RAST.CDS.3132, LA_S10_assembly.RAST.CDS.3132_mRNA